A KEGG organism pathway
Organism: Mercenaria mercenaria (northern quahog) (Eukaryotes > Animals > other Protostomes > Mollusks) (part 8 of 10)
Derived from the reference map by orthology, which does not show that the pathway is active here.

Further reactions:
* Nicotinate D-ribonucleotide <=> Nicotinate D-ribonucleoside. Nicotinate D-ribonucleotide + ADP <=> Nicotinate D-ribonucleoside + ATP (R03347, EC 2.7.1.173). Catalysed by nicotinamide/nicotinate riboside kinase: 123566651.
* NAD+ <=> Nicotinamide. NAD+ + H2O <=> Nicotinamide + ADP-ribose (R00102, EC 3.2.2.6). Catalysed by ADP-ribosyl cyclase 1: 123556012; ADP-ribosyl cyclase 2: 123554776; NAD(+) hydrolase SARM1: 123533653.
* NAD+ <=> Nicotinamide. NAD+ + Histone N6-acetyl-L-lysine + H2O <=> Nicotinamide + Histone-L-lysine + O-Acetyl-ADP-ribose + H+ (R10633, EC 2.3.1.286). Catalysed by NAD-dependent protein deacetylase sirtuin 1: 123564941; NAD-dependent protein deacetylase/lipoamidase sirtuin 4: 123533573; NAD-dependent protein deacetylase sirtuin 5: 123537306; NAD-dependent protein deacetylase sirtuin 6: 123524849, 123565012, 123565849.
* NAD+ <=> Nicotinamide. NAD+ + Protein N6-acetyl-L-lysine + H2O <=> Nicotinamide + Protein lysine + O-Acetyl-ADP-ribose + H+ (R10634, EC 2.3.1.286). Catalysed by NAD-dependent protein deacetylase sirtuin 1: 123564941; NAD-dependent protein deacetylase/lipoamidase sirtuin 4: 123533573; NAD-dependent protein deacetylase sirtuin 5: 123537306; NAD-dependent protein deacetylase sirtuin 6: 123524849, 123565012, 123565849.
* NAD+ <=> NADP+. NADPH + NAD+ + H+ <=> NADP+ + NADH + H+ (R13176, EC 7.1.1.1). Catalysed by proton-translocating NAD(P)+ transhydrogenase: 123540308.
* dGDP <=> dGTP. dGTP + Pyruvate <=> dGDP + Phosphoenolpyruvate (R01858, EC 2.7.1.40). Catalysed by pyruvate kinase: 123542286.
* dCDP <=> dCMP. ATP + dCMP <=> ADP + dCDP (R01665, EC 2.7.4.14). Catalysed by UMP-CMP kinase: 123525398; UMP-CMP kinase 2, mitochondrial: 123531752.
* dCDP <=> dCMP. dCDP + H2O <=> dCMP + Orthophosphate (R01667, EC 3.6.1.12). Catalysed by dCTP diphosphatase: 123533978.
* Links Enzyme N6-(lipoyl)lysine + 4-Methyl-2-oxopentanoate and [Dihydrolipoyllysine-residue (2-methylpropanoyl)transferase] S-(3-methylbutanoyl)dihydrolipoyllysine. 4-Methyl-2-oxopentanoate + Enzyme N6-(lipoyl)lysine <=> [Dihydrolipoyllysine-residue (2-methylpropanoyl)transferase] S-(3-methylbutanoyl)dihydrolipoyllysine + CO2 (R01702, EC 1.2.4.4). Catalysed by 2-oxoisovalerate dehydrogenase E1 component subunit alpha: 123534195; 2-oxoisovalerate dehydrogenase E1 component subunit beta: 123552415.
* 5alpha-Campestan-3-one <=> Campest-4-en-3-one. Campest-4-en-3-one + NADPH + H+ <=> 5alpha-Campestan-3-one + NADP+ (R07429, EC 1.3.1.22). Catalysed by steroid 5-alpha-reductase: 123525530.
* 1,4-beta-D-Mannan <=> D-Mannose. 1,4-beta-D-Mannan + (n-1) H2O <=> n D-Mannose (R01332, EC 3.2.1.78). Catalysed by mannan endo-1,4-beta-mannosidase: 123541218.
* Ascorbate <=> Dehydroascorbate. Dehydroascorbate + 2 Glutathione <=> Glutathione disulfide + Ascorbate (R01108, EC 1.8.5.1). Catalysed by glutathione dehydrogenase/transferase: 123525413.
* L-Alanine <=> D-Alanine (R00401, EC 5.1.1.1). Catalysed by alanine racemase: 123564295.
* L-Arginine <=> N(omega)-Hydroxyarginine. L-Arginine + Oxygen + NADPH + H+ <=> N(omega)-Hydroxyarginine + NADP+ + H2O (R00558, EC 1.14.13.39). Catalysed by nitric-oxide synthase, brain: 123533726.
* N(omega)-Hydroxyarginine <=> Nitric oxide. NADPH + 2 N(omega)-Hydroxyarginine + 2 Oxygen + H+ <=> NADP+ + 2 Nitric oxide + 2 L-Citrulline + 2 H2O (R00111, EC 1.14.13.39). Catalysed by nitric-oxide synthase, brain: 123533726.
* 4-Guanidinobutanamide <=> 4-Guanidinobutanoate. 4-Guanidinobutanamide + H2O <=> 4-Guanidinobutanoate + Ammonia (R03180, EC 3.5.1.4). Catalysed by amidase: 123529970, 123549239.
* 4-Aminobutanoate <=> Homocarnosine. Homocarnosine + H2O <=> 4-Aminobutanoate + L-Histidine (R01992, EC 3.4.13.18). Catalysed by cytosolic nonspecific dipeptidase: 123537357.
* 4-Guanidinobutanoate <=> 4-Aminobutanoate. 4-Guanidinobutanoate + H2O <=> 4-Aminobutanoate + Urea (R01990, EC 3.5.3.7). Catalysed by taurocyamine/4-guanidinobutanoate/3-guanidinopropanoate hydrolase: 128558587.
* D-Arginine <=> 5-Guanidino-2-oxopentanoate. D-Arginine + H2O + Oxygen <=> 5-Guanidino-2-oxopentanoate + Ammonia + Hydrogen peroxide (R02923, EC 1.4.3.3). Catalysed by D-amino-acid oxidase: 123524800.
* L-Citrulline <=> L-Arginine. 2 L-Arginine + 4 Oxygen + 3 NADPH + 3 H+ <=> 2 Nitric oxide + 2 L-Citrulline + 3 NADP+ + 4 H2O (R00557, EC 1.14.13.39). Catalysed by nitric-oxide synthase, brain: 123533726.
* Pyridoxal phosphate <=> Pyridoxamine phosphate. Pyridoxamine phosphate + H2O + Oxygen <=> Pyridoxal phosphate + Ammonia + Hydrogen peroxide (R00277, EC 1.4.3.5). Catalysed by pyridoxamine 5'-phosphate oxidase: 123532655.
* Pyridoxamine phosphate <=> Pyridoxamine. ATP + Pyridoxamine <=> ADP + Pyridoxamine phosphate (R02493, EC 2.7.1.35). Catalysed by pyridoxine kinase: 123553006.
* Pyridoxamine phosphate <=> Pyridoxamine. Pyridoxamine + Orthophosphate <=> Pyridoxamine phosphate + H2O (R02494, EC 3.1.3.74). Catalysed by pyridoxal phosphate phosphatase PHOSPHO2: 123531226.
* D-Gluconic acid <=> D-Glucono-1,5-lactone. D-Glucono-1,5-lactone + H2O <=> D-Gluconic acid (R01519, EC 3.1.1.17). Catalysed by gluconolactonase: 123523725, 123523828, 123523829, 123523830, 123533101.
* O-Phospho-L-serine <=> L-Cysteine. O-Phospho-L-serine + Hydrogen sulfide <=> L-Cysteine + Orthophosphate (R07274, EC 2.5.1.47). Catalysed by cysteine synthase: 123526124.
* Tryptamine <=> Indole-3-acetaldehyde. Tryptamine + H2O + Oxygen <=> Indole-3-acetaldehyde + Ammonia + Hydrogen peroxide (R02173, EC 1.4.3.22, 1.4.3.4). Catalysed by monoamine oxidase: 123554748, 123563581, 123563582; diamine oxidase: 123538506, 123566673, 128559541.
* Pregnenolone <=> 3beta-Hydroxypregn-5-en-20-one sulfate. Pregnenolone + Sulfate <=> 3beta-Hydroxypregn-5-en-20-one sulfate + H2O (R08942, EC 3.1.6.2). Catalysed by steryl-sulfatase: 123545062, 123545065, 123545066.
* Pregnenolone <=> 3beta-Hydroxypregn-5-en-20-one sulfate. Pregnenolone + 3'-Phosphoadenylyl sulfate <=> 3beta-Hydroxypregn-5-en-20-one sulfate + Adenosine 3',5'-bisphosphate (R08978, EC 2.8.2.2). Catalysed by alcohol sulfotransferase: 123533869, 123545823.
* Androstenedione <=> 5alpha-Androstane-3,17-dione. 5alpha-Androstane-3,17-dione + NADP+ <=> Androstenedione + NADPH + H+ (R10242, EC 1.3.1.22). Catalysed by 3-oxo-5-alpha-steroid 4-dehydrogenase 3 / polyprenol reductase: 123531423.
* 5alpha-Androstane-3,17-dione <=> Dihydrotestosterone. 5alpha-Androstane-3,17-dione + NADPH + H+ <=> Dihydrotestosterone + NADP+ (R13220, EC 1.1.1.51). Catalysed by aldo-keto reductase family 1 member C3: 123536211.
* 5alpha-Androstane-3,17-dione <=> Dihydrotestosterone. 5alpha-Androstane-3,17-dione + NADH + H+ <=> Dihydrotestosterone + NAD+ (R13221, EC 1.1.1.51). Catalysed by aldo-keto reductase family 1 member C3: 123536211.
* Androsterone <=> 5alpha-Androstane-3,17-dione. Androsterone + NAD+ <=> 5alpha-Androstane-3,17-dione + NADH + H+ (R02476, EC 1.1.1.239, 1.1.1.-). Catalysed by 17beta-estradiol 17-dehydrogenase / all-trans-retinol dehydrogenase (NAD+) / 3alpha(17beta)-hydroxysteroid dehydrogenase (NAD+): 123531644, 123531645, 123532231; 11-cis-retinol dehydrogenase / 3alpha-hydroxysteroid dehydrogenase: 123531040.
* Dehydroepiandrosterone <=> Dehydroepiandrosterone sulfate. Dehydroepiandrosterone sulfate + H2O <=> Dehydroepiandrosterone + Sulfate (R03404, EC 3.1.6.2). Catalysed by steryl-sulfatase: 123545062, 123545065, 123545066.
* Dehydroepiandrosterone <=> Dehydroepiandrosterone sulfate. 3'-Phosphoadenylyl sulfate + Dehydroepiandrosterone <=> Adenosine 3',5'-bisphosphate + Dehydroepiandrosterone sulfate (R03405, EC 2.8.2.2). Catalysed by alcohol sulfotransferase: 123533869, 123545823.
* Estrone <=> Estradiol-17beta. Estradiol-17beta + NAD+ <=> Estrone + NADH + H+ (R02352, EC 1.1.1.51, 1.1.1.62). Catalysed by aldo-keto reductase family 1 member C3: 123536211; 17beta-estradiol 17-dehydrogenase / very-long-chain 3-oxoacyl-CoA reductase: 123535666; 17beta-estradiol 17-dehydrogenase / 3alpha(17beta)-hydroxysteroid dehydrogenase (NAD+): 123536686; 17beta-estradiol 17-dehydrogenase / all-trans-retinol dehydrogenase (NAD+) / 3alpha(17beta)-hydroxysteroid dehydrogenase (NAD+): 123531644, 123531645, 123532231; 17beta-estradiol 17-dehydrogenase / 3alpha(17beta)-hydroxysteroid dehydrogenase (NAD+) / 3-oxoacyl-[acyl-carrier protein] reductase alpha subunit: 123546095; 17beta-estradiol 17-dehydrogenase / 3beta-hydroxysteroid 3-dehydrogenase: 123531642.
* Testosterone <=> Androstenediol. Testosterone + H+ + NADH <=> Androstenediol + NAD+ (R02499, EC 1.1.1.145, 5.3.3.1). Catalysed by 3beta-hydroxy-Delta5-steroid dehydrogenase / steroid Delta-isomerase: 123535257, 123552007.
* Androstenediol <=> Dehydroepiandrosterone. Androstenediol + NAD+ <=> Dehydroepiandrosterone + NADH + H+ (R03406, EC 1.1.1.51). Catalysed by aldo-keto reductase family 1 member C3: 123536211.
* Androstenediol <=> Dehydroepiandrosterone. Androstenediol + NADP+ <=> Dehydroepiandrosterone + NADPH + H+ (R03407, EC 1.1.1.51). Catalysed by aldo-keto reductase family 1 member C3: 123536211.
* Estriol <=> 16alpha-Hydroxyestrone. Estriol + NAD+ <=> 16alpha-Hydroxyestrone + NADH + H+ (R04681, EC 1.1.1.62). Catalysed by 17beta-estradiol 17-dehydrogenase / very-long-chain 3-oxoacyl-CoA reductase: 123535666; 17beta-estradiol 17-dehydrogenase / 3alpha(17beta)-hydroxysteroid dehydrogenase (NAD+): 123536686; 17beta-estradiol 17-dehydrogenase / all-trans-retinol dehydrogenase (NAD+) / 3alpha(17beta)-hydroxysteroid dehydrogenase (NAD+): 123531644, 123531645, 123532231; 17beta-estradiol 17-dehydrogenase / 3alpha(17beta)-hydroxysteroid dehydrogenase (NAD+) / 3-oxoacyl-[acyl-carrier protein] reductase alpha subunit: 123546095; 17beta-estradiol 17-dehydrogenase / 3beta-hydroxysteroid 3-dehydrogenase: 123531642.
* Estriol <=> 16alpha-Hydroxyestrone. Estriol + NADP+ <=> 16alpha-Hydroxyestrone + NADPH + H+ (R04682, EC 1.1.1.62). Catalysed by 17beta-estradiol 17-dehydrogenase / very-long-chain 3-oxoacyl-CoA reductase: 123535666; 17beta-estradiol 17-dehydrogenase / 3alpha(17beta)-hydroxysteroid dehydrogenase (NAD+): 123536686; 17beta-estradiol 17-dehydrogenase / all-trans-retinol dehydrogenase (NAD+) / 3alpha(17beta)-hydroxysteroid dehydrogenase (NAD+): 123531644, 123531645, 123532231; 17beta-estradiol 17-dehydrogenase / 3alpha(17beta)-hydroxysteroid dehydrogenase (NAD+) / 3-oxoacyl-[acyl-carrier protein] reductase alpha subunit: 123546095; 17beta-estradiol 17-dehydrogenase / 3beta-hydroxysteroid 3-dehydrogenase: 123531642.
* Estrone <=> Estradiol-17beta. Estradiol-17beta + NADP+ <=> Estrone + NADPH + H+ (R02353, EC 1.1.1.51, 1.1.1.62). Catalysed by aldo-keto reductase family 1 member C3: 123536211; 17beta-estradiol 17-dehydrogenase / very-long-chain 3-oxoacyl-CoA reductase: 123535666; 17beta-estradiol 17-dehydrogenase / 3alpha(17beta)-hydroxysteroid dehydrogenase (NAD+): 123536686; 17beta-estradiol 17-dehydrogenase / all-trans-retinol dehydrogenase (NAD+) / 3alpha(17beta)-hydroxysteroid dehydrogenase (NAD+): 123531644, 123531645, 123532231; 17beta-estradiol 17-dehydrogenase / 3alpha(17beta)-hydroxysteroid dehydrogenase (NAD+) / 3-oxoacyl-[acyl-carrier protein] reductase alpha subunit: 123546095; 17beta-estradiol 17-dehydrogenase / 3beta-hydroxysteroid 3-dehydrogenase: 123531642.
* Thymine <=> Thymidine. Thymidine + Orthophosphate <=> Thymine + 2-Deoxy-D-ribose 1-phosphate (R01570, EC 2.4.2.4). Catalysed by thymidine phosphorylase: 123552360.
* Thymidine <=> dTMP. ATP + Thymidine <=> ADP + dTMP (R01567, EC 2.7.1.21). Catalysed by thymidine kinase: 123526166, 123527944, 123548985, 123563017, 123564764.
* dTMP <=> dTDP. dTDP + H2O <=> dTMP + Orthophosphate (R02092, EC 3.6.1.5). Catalysed by apyrase: 123547562.
* dTDP <=> dTTP. dTTP + H2O <=> dTDP + Orthophosphate (R02095, EC 3.6.1.5). Catalysed by apyrase: 123547562.
* Thymidine <=> dTMP. dTMP + H2O <=> Thymidine + Orthophosphate (R01569, EC 3.1.3.5, 3.1.3.89). Catalysed by 5'-deoxynucleotidase: 123541322; 5'-nucleotidase: 123552969.
* Biotin <=> Biotinyl-5'-AMP. ATP + Biotin <=> Diphosphate + Biotinyl-5'-AMP (R01074, EC 6.3.4.10, 6.3.4.11, 6.3.4.15, 6.3.4.9). Catalysed by biotin---protein ligase: 123537203, 123552941.
* Biotinyl-5'-AMP <=> Holo-[carboxylase]. Biotinyl-5'-AMP + Apo-[carboxylase] <=> AMP + Holo-[carboxylase] (R05145, EC 6.3.4.10, 6.3.4.11, 6.3.4.15, 6.3.4.9). Catalysed by biotin---protein ligase: 123537203, 123552941.
* Urea <=> HCO3-. Urea + 2 H2O <=> HCO3- + 2 Ammonia (R13420, EC 3.5.1.5). Catalysed by urease: 123526760.
* HCO3- <=> CO2. HCO3- + H+ <=> CO2 + H2O (R10092, EC 4.2.1.1). Catalysed by carbonic anhydrase: 123526172; carbonic anhydrase: 123554856; carbonic anhydrase 2: 123531633, 123531655, 123531680, 123534416, 123545414; carbonic anhydrase 4: 123533901.
* Starch <=> alpha-D-Glucose. Starch + H2O <=> D-Glucose + Starch (R01790, EC 3.2.1.3). Catalysed by maltase-glucoamylase: 123524600.
* Starch <=> Dextrin. Starch <=> Dextrin + Maltose (R02112, EC 3.2.1.1). Catalysed by alpha-amylase: 123540265.
* Maltodextrin <=> Maltose. Maltodextrin + H2O <=> Maltose (R11262, EC 3.2.1.1). Catalysed by alpha-amylase: 123540265.
* Maltose <=> D-Glucose. Maltose + H2O <=> 2 D-Glucose (R00028, EC 3.2.1.20). Catalysed by maltase-glucoamylase: 123524600; lysosomal alpha-glucosidase: 123564304, 123564789.
* 6-Lactoyl-5,6,7,8-tetrahydropterin <=> Tetrahydrobiopterin. Tetrahydrobiopterin + NADP+ <=> 6-Lactoyl-5,6,7,8-tetrahydropterin + NADPH + H+ (R01813, EC 1.1.1.153). Catalysed by sepiapterin reductase: 123531842.
* Tetrahydrobiopterin <=> Dihydrobiopterin. Dihydrobiopterin + NADH + H+ <=> Tetrahydrobiopterin + NAD+ (R01793, EC 1.5.1.34). Catalysed by dihydropteridine reductase: 128559468.
* 7,8-Dihydrobiopterin <=> Sepiapterin. 7,8-Dihydrobiopterin + NADP+ <=> Sepiapterin + NADPH + H+ (R02975, EC 1.1.1.153). Catalysed by sepiapterin reductase: 123531842.
* Tetrahydrobiopterin <=> Dihydrobiopterin. Dihydrobiopterin + NADPH + H+ <=> Tetrahydrobiopterin + NADP+ (R01794, EC 1.5.1.34). Catalysed by dihydropteridine reductase: 128559468.
* Tetrahydrobiopterin <=> 4a-Hydroxytetrahydrobiopterin. L-Phenylalanine + Tetrahydrobiopterin + Oxygen <=> L-Tyrosine + 4a-Hydroxytetrahydrobiopterin (R07211, EC 1.14.16.1). Catalysed by phenylalanine-4-hydroxylase: 123552284.
* 4a-Hydroxytetrahydrobiopterin <=> Dihydrobiopterin. 4a-Hydroxytetrahydrobiopterin <=> Dihydrobiopterin + H2O (R04734, EC 4.2.1.96). Catalysed by 4a-hydroxytetrahydrobiopterin dehydratase: 123561313.
* Tetrahydrobiopterin <=> 4a-Hydroxytetrahydrobiopterin. L-Tyrosine + Tetrahydrobiopterin + Oxygen <=> 3,4-Dihydroxy-L-phenylalanine + 4a-Hydroxytetrahydrobiopterin (R07212, EC 1.14.16.2). Catalysed by tyrosine 3-monooxygenase: 123551673.
* Tetrahydrobiopterin <=> 4a-Hydroxytetrahydrobiopterin. L-Tryptophan + Tetrahydrobiopterin + Oxygen <=> 5-Hydroxy-L-tryptophan + 4a-Hydroxytetrahydrobiopterin (R07213, EC 1.14.16.4). Catalysed by tryptophan 5-monooxygenase: 123552557.
* 6-(1'-Hydroxy-2'-oxopropyl)-tetrahydropterin <=> 6-Pyruvoyltetrahydropterin. 6-(1'-Hydroxy-2'-oxopropyl)-tetrahydropterin + NADP+ <=> 6-Pyruvoyltetrahydropterin + NADPH + H+ (R11763, EC 1.1.1.153, 1.1.1.213). Catalysed by sepiapterin reductase: 123531842; aldo-keto reductase family 1 member C3: 123536211.
* Naringenin <=> Naringenin 7-O-beta-D-glucoside. Naringenin 7-O-beta-D-glucoside + H2O <=> Naringenin + beta-D-Glucose (R13081, EC 3.2.1.21). Catalysed by beta-glucosidase: 123552173, 123552447, 123552448, 123552449.
* Tyramine <=> 4-Hydroxyphenylacetaldehyde. Tyramine + H2O + Oxygen <=> 4-Hydroxyphenylacetaldehyde + Ammonia + Hydrogen peroxide (R02382, EC 1.4.3.21, 1.4.3.4). Catalysed by monoamine oxidase: 123554748, 123563581, 123563582; primary-amine oxidase: 123532152, 123537609.
* Very-long-chain acyl-CoA <=> Very-long-chain trans-2,3-dehydroacyl-CoA. Very-long-chain acyl-CoA + NADP+ <=> Very-long-chain trans-2,3-dehydroacyl-CoA + NADPH + H+ (R10828, EC 1.3.1.93). Catalysed by very-long-chain enoyl-CoA reductase: 123524742.
* 1,3-Diaminopropane <=> 3-Aminopropanal. 1,3-Diaminopropane + Oxygen + H2O <=> 3-Aminopropanal + Ammonia + Hydrogen peroxide (R03139, EC 1.4.3.21). Catalysed by primary-amine oxidase: 123532152, 123537609.
* (S)-4-Hydroxymandelonitrile <=> Dhurrin. Dhurrin + H2O <=> (S)-4-Hydroxymandelonitrile + beta-D-Glucose (R10035, EC 3.2.1.21). Catalysed by beta-glucosidase: 123552173, 123552447, 123552448, 123552449.
* Sphinganine <=> Sphinganine 1-phosphate. ATP + Sphinganine <=> ADP + Sphinganine 1-phosphate (R02976, EC 2.7.1.91). Catalysed by sphingosine kinase: 123564343.
* Sphinganine <=> Dihydroceramide. Dihydroceramide + H2O <=> Fatty acid + Sphinganine (R06518, EC 3.5.1.23). Catalysed by dihydroceramidase: 123554350; acid ceramidase: 123556325, 123556328; neutral ceramidase: 123563648.
* Sphinganine <=> Sphinganine 1-phosphate. Sphinganine 1-phosphate + H2O <=> Sphinganine + Orthophosphate (R06520, EC 3.1.3.4). Catalysed by phospholipid phosphatase: 123523645, 123525387, 123525388, 123525393, 123525905, 123539458; sphingosine-1-phosphate phosphatase 1: 123545083; sphingosine-1-phosphate phosphotase 2: 123531527.
* Phytosphingosine <=> Phytoceramide. Phytoceramide + H2O <=> Fatty acid + Phytosphingosine (R06528, EC 3.5.1.23). Catalysed by acid ceramidase: 123556325, 123556328; neutral ceramidase: 123563648.
* N-Acylsphingosine <=> Ceramide 1-phosphate. ATP + N-Acylsphingosine <=> ADP + Ceramide 1-phosphate (R01495, EC 2.7.1.138). Catalysed by ceramide kinase: 123525124, 123525744.
* N-Acylsphingosine <=> Sphingosine. Acyl-CoA + Sphingosine <=> CoA + N-Acylsphingosine (R01496, EC 2.3.1.291, 2.3.1.297, 2.3.1.298). Catalysed by sphingoid base N-palmitoyltransferase: 123531411, 123532052; very-long-chain ceramide synthase / ultra-long-chain ceramide synthase: 123532589.
* Sphingosine <=> Sphingosine 1-phosphate. Sphingosine 1-phosphate + H2O <=> Sphingosine + Orthophosphate (R06521, EC 3.1.3.4). Catalysed by phospholipid phosphatase: 123523645, 123525387, 123525388, 123525393, 123525905, 123539458; sphingosine-1-phosphate phosphatase 1: 123545083; sphingosine-1-phosphate phosphotase 2: 123531527.
* Sphingosine <=> Psychosine. Psychosine + H2O <=> D-Galactose + Sphingosine (R13179, EC 3.2.1.46). Catalysed by galactosylceramidase: 123546698, 123546785.
* N-Acylsphingosine <=> Glucosylceramide. Glucosylceramide + H2O <=> D-Glucose + N-Acylsphingosine (R01498, EC 3.2.1.45). Catalysed by glucosylceramidase: 123523386, 123524672, 123524673, 123524675; non-lysosomal glucosylceramidase: 128559002.
* N-Acylsphingosine <=> Sphingomyelin. Sphingomyelin + H2O <=> N-Acylsphingosine + Choline phosphate (R02541, EC 3.1.4.12). Catalysed by sphingomyelin phosphodiesterase: 123533072; sphingomyelin phosphodiesterase 2: 123553211; sphingomyelin phosphodiesterase 3: 123549811; sphingomyelin phosphodiesterase 4: 123533590.
* N-Acylsphingosine <=> Galactosylceramide. Galactosylceramide + H2O <=> D-Galactose + N-Acylsphingosine (R03617, EC 3.2.1.46). Catalysed by galactosylceramidase: 123546698, 123546785.
* N-Acylsphingosine <=> Ceramide 1-phosphate. Ceramide 1-phosphate + H2O <=> N-Acylsphingosine + Orthophosphate (R06522, EC 3.1.3.4). Catalysed by phospholipid phosphatase: 123523645, 123525387, 123525388, 123525393, 123525905, 123539458; sphingosine-1-phosphate phosphatase 1: 123545083; sphingosine-1-phosphate phosphotase 2: 123531527.
* (GlcNAc)2 (Man)5 (Asn)1 <=> (GlcNAc)3 (Man)5 (Asn)1. UDP-N-acetyl-D-glucosamine + G00012 <=> UDP + G00013 (R05983, EC 2.4.1.101). Catalysed by alpha-1,3-mannosyl-glycoprotein beta-1,2-N-acetylglucosaminyltransferase: 123542746.
* (GalNAc)2 (GlcA)1 (S)2 <=> DWA-2. G12336 + H2O <=> DWA-2 + N-Acetylgalactosamine 4-sulfate (R07825, EC 3.2.1.35). Catalysed by hyaluronoglucosaminidase: 123526145, 123526146.
* Molybdoenzyme molybdenum cofactor <=> Thio-molybdenum cofactor. Molybdoenzyme molybdenum cofactor + L-Cysteine + Reduced acceptor + H+ <=> Thio-molybdenum cofactor + L-Alanine + H2O + Acceptor (R11583, EC 2.8.1.9). Catalysed by molybdenum cofactor sulfurtransferase: 123561594.
* Dopamine <=> 3,4-Dihydroxyphenylacetaldehyde. Dopamine + H2O + Oxygen <=> 3,4-Dihydroxyphenylacetaldehyde + Ammonia + Hydrogen peroxide (R04300, EC 1.4.3.21, 1.4.3.4). Catalysed by monoamine oxidase: 123554748, 123563581, 123563582; primary-amine oxidase: 123532152, 123537609.
* 3-Methoxytyramine <=> 3-Methoxy-4-hydroxyphenylacetaldehyde. 3-Methoxytyramine + H2O + Oxygen <=> 3-Methoxy-4-hydroxyphenylacetaldehyde + Hydrogen peroxide + Ammonia (R04890, EC 1.4.3.4). Catalysed by monoamine oxidase: 123554748, 123563581, 123563582.
* gamma-L-Glutamyl-L-cysteine <=> 5-Oxoproline + L-Cysteine (R02743, EC 4.3.2.9). Catalysed by gamma-glutamylcyclotransferase: 123550318, 123550319.
* 5-Oxoproline <=> L-Glutamate. ATP + 5-Oxoproline + 2 H2O <=> ADP + Orthophosphate + L-Glutamate (R00251, EC 3.5.2.9). Catalysed by 5-oxoprolinase (ATP-hydrolysing): 123549890.
* Propanoate <=> Propanoyl-CoA. ATP + Propanoate + CoA <=> AMP + Diphosphate + Propanoyl-CoA (R00925, EC 6.2.1.1, 6.2.1.17). Catalysed by acetyl-CoA synthetase: 123525885; propionyl-CoA synthetase: 123536581.
* D-Tagatose 6-phosphate <=> D-Tagatose 1,6-bisphosphate. D-Tagatose 6-phosphate + ATP <=> D-Tagatose 1,6-bisphosphate + ADP (R03236, EC 2.7.1.11). Catalysed by 6-phosphofructokinase 1: 123540419.
* D-Tagatose 6-phosphate <=> D-Tagatose 1,6-bisphosphate. CTP + D-Tagatose 6-phosphate <=> CDP + D-Tagatose 1,6-bisphosphate (R03237, EC 2.7.1.11). Catalysed by 6-phosphofructokinase 1: 123540419.
* D-Tagatose 6-phosphate <=> D-Tagatose 1,6-bisphosphate. UTP + D-Tagatose 6-phosphate <=> UDP + D-Tagatose 1,6-bisphosphate (R03238, EC 2.7.1.11). Catalysed by 6-phosphofructokinase 1: 123540419.
* D-Tagatose 6-phosphate <=> D-Tagatose 1,6-bisphosphate. ITP + D-Tagatose 6-phosphate <=> IDP + D-Tagatose 1,6-bisphosphate (R03239, EC 2.7.1.11). Catalysed by 6-phosphofructokinase 1: 123540419.
* D-myo-Inositol 1,4,5-trisphosphate <=> 1D-myo-Inositol 1,4-bisphosphate. D-myo-Inositol 1,4,5-trisphosphate + H2O <=> 1D-myo-Inositol 1,4-bisphosphate + Orthophosphate (R03394, EC 3.1.3.56). Catalysed by inositol polyphosphate 5-phosphatase INPP5A: 128559613; inositol polyphosphate 5-phosphatase INPP5J/K: 123535498.
* 1D-myo-Inositol 1,4-bisphosphate <=> myo-Inositol 4-phosphate. 1D-myo-Inositol 1,4-bisphosphate + H2O <=> myo-Inositol 4-phosphate + Orthophosphate (R03393, EC 3.1.3.57). Catalysed by inositol polyphosphate 1-phosphatase: 123531621.
* myo-Inositol 4-phosphate <=> myo-Inositol. myo-Inositol 4-phosphate + H2O <=> myo-Inositol + Orthophosphate (R01186, EC 3.1.3.25). Catalysed by myo-inositol-1(or 4)-monophosphatase: 123549515.
* D-myo-Inositol 1,4,5-trisphosphate <=> 1D-myo-Inositol 1,3,4,5-tetrakisphosphate. 1D-myo-Inositol 1,3,4,5-tetrakisphosphate + H2O <=> D-myo-Inositol 1,4,5-trisphosphate + Orthophosphate (R03434, EC 3.1.3.62). Catalysed by multiple inositol-polyphosphate phosphatase / 2,3-bisphosphoglycerate 3-phosphatase: 123563158, 123565003.
* 1D-myo-Inositol 1,3,4,5-tetrakisphosphate <=> 1D-myo-Inositol 1,3,4-trisphosphate. ATP + 1D-myo-Inositol 1,3,4-trisphosphate <=> ADP + 1D-myo-Inositol 1,3,4,5-tetrakisphosphate (R03428, EC 2.7.1.159). Catalysed by inositol-1,3,4-trisphosphate 5/6-kinase / inositol-tetrakisphosphate 1-kinase: 123531371.
* D-myo-Inositol 1,4,5-trisphosphate <=> 1D-myo-Inositol 1,4,5,6-tetrakisphosphate. ATP + D-myo-Inositol 1,4,5-trisphosphate <=> ADP + 1D-myo-Inositol 1,4,5,6-tetrakisphosphate (R05800, EC 2.7.1.151). Catalysed by inositol-polyphosphate multikinase: 123565033.
* 1D-myo-Inositol 1,4,5,6-tetrakisphosphate <=> 1D-myo-Inositol 1,3,4,5,6-pentakisphosphate. ATP + 1D-myo-Inositol 1,4,5,6-tetrakisphosphate <=> ADP + 1D-myo-Inositol 1,3,4,5,6-pentakisphosphate (R05801, EC 2.7.1.151). Catalysed by inositol-polyphosphate multikinase: 123565033.
* Putrescine <=> 4-Aminobutyraldehyde. Putrescine + Oxygen + H2O <=> 4-Aminobutyraldehyde + Ammonia + Hydrogen peroxide (R01151, EC 1.4.3.22). Catalysed by diamine oxidase: 123538506, 123566673, 128559541.
* 4-Aminobutyraldehyde <=> 4-Aminobutanoate. 4-Aminobutyraldehyde + NADP+ + H2O <=> 4-Aminobutanoate + NADPH + H+ (R01986, EC 1.2.1.3). Catalysed by aldehyde dehydrogenase (NAD+): 123566639, 128556589; aldehyde dehydrogenase family 7 member A1: 123566373.
* 4-Aminobutyraldehyde <=> 4-Aminobutanoate. 4-Aminobutyraldehyde + NAD+ + H2O <=> 4-Aminobutanoate + NADH + H+ (R02549, EC 1.2.1.3). Catalysed by aldehyde dehydrogenase (NAD+): 123566639, 128556589; aldehyde dehydrogenase family 7 member A1: 123566373.
* N-Methylputrescine <=> 1-Methylpyrrolinium. N-Methylputrescine + Oxygen + H+ <=> 1-Methylpyrrolinium + Hydrogen peroxide + Ammonia (R04027, EC 1.4.3.21). Catalysed by primary-amine oxidase: 123532152, 123537609.
* Spermidine <=> 1,3-Diaminopropane + 4-Aminobutyraldehyde. Spermidine + Oxygen + H2O <=> 1,3-Diaminopropane + 4-Aminobutyraldehyde + Hydrogen peroxide (R01914, EC 1.5.3.14). Catalysed by polyamine oxidase: 123557659.
* Spermidine <=> Putrescine. Spermidine + Oxygen + H2O <=> Putrescine + 3-Aminopropanal + Hydrogen peroxide (R09077, EC 1.5.3.17). Catalysed by polyamine oxidase: 123532668.
* 5-Hydroxy-L-tryptophan <=> 5-Hydroxy-N-formylkynurenine. 5-Hydroxy-L-tryptophan + Oxygen <=> 5-Hydroxy-N-formylkynurenine (R02702, EC 1.13.11.52). Catalysed by indoleamine 2,3-dioxygenase: 123563434.
* 5-Hydroxy-N-formylkynurenine <=> 5-Hydroxykynurenine. 5-Hydroxy-N-formylkynurenine + H2O <=> 5-Hydroxykynurenine + Formate (R04911, EC 3.5.1.9). Catalysed by arylformamidase: 123550798.
* L-Noradrenaline <=> 3,4-Dihydroxymandelaldehyde. L-Noradrenaline + H2O + Oxygen <=> 3,4-Dihydroxymandelaldehyde + Ammonia + Hydrogen peroxide (R02532, EC 1.4.3.4). Catalysed by monoamine oxidase: 123554748, 123563581, 123563582.
* 3,4-Dihydroxymandelaldehyde <=> L-Adrenaline. L-Adrenaline + H2O + Oxygen <=> 3,4-Dihydroxymandelaldehyde + Methylamine + Hydrogen peroxide (R02919, EC 1.4.3.4). Catalysed by monoamine oxidase: 123554748, 123563581, 123563582.
* L-Metanephrine <=> 3-Methoxy-4-hydroxyphenylglycolaldehyde. L-Metanephrine + H2O + Oxygen <=> 3-Methoxy-4-hydroxyphenylglycolaldehyde + Hydrogen peroxide + Methylamine (R04894, EC 1.4.3.4). Catalysed by monoamine oxidase: 123554748, 123563581, 123563582.
* L-Normetanephrine <=> 3-Methoxy-4-hydroxyphenylglycolaldehyde. L-Normetanephrine + H2O + Oxygen <=> 3-Methoxy-4-hydroxyphenylglycolaldehyde + Ammonia + Hydrogen peroxide (R04893, EC 1.4.3.4). Catalysed by monoamine oxidase: 123554748, 123563581, 123563582.
* L-Glutamate 5-semialdehyde <=> L-Glutamate. L-Glutamate 5-semialdehyde + NAD+ + H2O <=> L-Glutamate + NADH + H+ (R00245, EC 1.2.1.88). Catalysed by 1-pyrroline-5-carboxylate dehydrogenase: 123527187.
* 3'-Phosphoadenylyl sulfate <=> Adenylyl sulfate. 3'-Phosphoadenylyl sulfate + H2O <=> Adenylyl sulfate + Orthophosphate (R00508, EC 3.1.3.7). Catalysed by 3'(2'), 5'-bisphosphate nucleotidase: 123544920; Golgi-resident PAP phosphatase: 123524914.
* UDP-L-arabinose <=> UDP-L-arabinofuranose (R09009, EC 5.4.99.9). Catalysed by UDP-galactopyranose mutase: 123532756, 123535475, 123562173, 123562700, 123562721, 123563875.
* UDP-alpha-D-galactose <=> Lactose. UDP-alpha-D-galactose + D-Glucose <=> UDP + Lactose (R00503, EC 2.4.1.22). Catalysed by beta-1,4-galactosyltransferase 1: 123523476, 123551421.
* Lactose <=> alpha-D-Glucose + D-Galactose. Lactose + H2O <=> alpha-D-Glucose + D-Galactose (R01678, EC 3.2.1.108, 3.2.1.23). Catalysed by lactase-phlorizin hydrolase: 123534954; beta-galactosidase: 123557208.
* 1-Alkyl-2-acylglycerol <=> 1-Alkyl-2-acylglycerophosphoethanolamine. CDP-ethanolamine + 1-Alkyl-2-acylglycerol <=> CMP + 1-Alkyl-2-acylglycerophosphoethanolamine (R06364, EC 2.7.8.1). Catalysed by ethanolaminephosphotransferase: 123546528.
* sn-Glycerol 3-phosphate <=> Glycerol. ATP + Glycerol <=> ADP + sn-Glycerol 3-phosphate (R00847, EC 2.7.1.30). Catalysed by glycerol kinase: 123561012.
* sn-Glycerol 3-phosphate <=> Glycerone phosphate. sn-Glycerol 3-phosphate + FAD <=> Glycerone phosphate + FADH2 (R00848, EC 1.1.5.3). Catalysed by glycerol-3-phosphate dehydrogenase: 123538768.
* Acylglycerone phosphate <=> O-Alkylglycerone phosphate. Acylglycerone phosphate + Long-chain alcohol <=> O-Alkylglycerone phosphate + Long-chain acid anion (R04311, EC 2.5.1.26). Catalysed by alkyldihydroxyacetonephosphate synthase: 123559872.
* 2-Acetyl-1-alkyl-sn-glycero-3-phosphocholine <=> 1-Organyl-2-lyso-sn-glycero-3-phosphocholine. Acetyl-CoA + 1-Organyl-2-lyso-sn-glycero-3-phosphocholine <=> CoA + 2-Acetyl-1-alkyl-sn-glycero-3-phosphocholine (R03437, EC 2.3.1.67). Catalysed by lysophosphatidylcholine acyltransferase / lyso-PAF acetyltransferase: 123548378.
* 1-Organyl-2-lyso-sn-glycero-3-phosphocholine <=> 1-Radyl-2-acyl-sn-glycero-3-phosphocholine. Acyl-CoA + 1-Organyl-2-lyso-sn-glycero-3-phosphocholine <=> CoA + 1-Radyl-2-acyl-sn-glycero-3-phosphocholine (R03438, EC 2.3.1.23). Catalysed by lysophosphatidylcholine acyltransferase / lyso-PAF acetyltransferase: 123548378.
* 1-Organyl-2-lyso-sn-glycero-3-phosphocholine <=> 1-Radyl-2-acyl-sn-glycero-3-phosphocholine. 1-Radyl-2-acyl-sn-glycero-3-phosphocholine + H2O <=> 1-Organyl-2-lyso-sn-glycero-3-phosphocholine + Carboxylate (R07387, EC 3.1.1.4). Catalysed by secretory phospholipase A2: 123534079, 123534282, 123553509, 123563662, 123564955; cytosolic phospholipase A2: 123547026, 123547120, 123553441, 123554359; calcium-independent phospholipase A2: 123564164; HRAS-like suppressor 3: 123528324, 123547959, 123561475.
* 2-Acetyl-1-alkyl-sn-glycero-3-phosphocholine <=> 1-Organyl-2-lyso-sn-glycero-3-phosphocholine. 2-Acetyl-1-alkyl-sn-glycero-3-phosphocholine + H2O <=> 1-Organyl-2-lyso-sn-glycero-3-phosphocholine + Acetate (R04452, EC 3.1.1.47). Catalysed by platelet-activating factor acetylhydrolase: 123539630; platelet-activating factor acetylhydrolase IB subunit alpha: 123533935.
* 1,2-Diacyl-sn-glycerol <=> Phosphatidate. ATP + 1,2-Diacyl-sn-glycerol <=> ADP + Phosphatidate (R02240, EC 2.7.1.107). Catalysed by diacylglycerol kinase (ATP): 123551381, 123554431.
* N-Acetyl-D-glucosamine 6-phosphate <=> D-Glucosamine 6-phosphate. N-Acetyl-D-glucosamine 6-phosphate + H2O <=> D-Glucosamine 6-phosphate + Acetate (R02059, EC 3.5.1.25). Catalysed by N-acetylglucosamine-6-phosphate deacetylase: 123556650.
* cis-4-Hydroxy-D-proline <=> 1-Pyrroline-4-hydroxy-2-carboxylate. cis-4-Hydroxy-D-proline + Oxygen <=> 1-Pyrroline-4-hydroxy-2-carboxylate + Hydrogen peroxide (R04221, EC 1.4.3.3). Catalysed by D-amino-acid oxidase: 123524800.

This pathway is Metabolic pathways - Mercenaria mercenaria (northern quahog).
KEGG pathway mmer01100
